GCA_003315195.1 (dienerlab/2026_strain_course): 3-methylbutanol biosynthesis (engineered)
Organism: an organism or community that the file does not name
9 reactions and 8 genes.

1. (2R,3S)-3-methylmalate:NAD+ oxidoreductase (rxn00735_c0), EC 1.1.1.85
   NAD + D-erythro-3-Methylmalate → NADH + CO2 + 2-Oxobutyrate  (cytosol)
   Genes: QNRV01000009_1_20

2. Glycerol:NAD+ oxidoreductase (rxn00763_c0), EC 1.1.1.21
   NAD + Glycerol ⇌ H+ + NADH + D-Glyceraldehyde  (cytosol)
   Genes: QNRV01000016_1_46 or QNRV01000022_1_28

3. acetyl-CoA:3-methyl-2-oxobutanoate C-acetyltransferase (thioester-hydrolysing, carboxymethyl-forming) (rxn00902_c0), EC 2.3.3.13
   H2O + Acetyl-CoA + 3-Methyl-2-oxobutanoate → H+ + CoA + 2-Isopropylmalate  (cytosol)
   Genes: QNRV01000009_1_21

4. 2-Isopropylmalate hydro-lyase (rxn02789_c0), EC 4.2.1.33
   2-Isopropylmalate ⇌ H2O + 2-Isopropylmaleate  (cytosol)
   Genes: (QNRV01000001_1_189 or QNRV01000009_1_18) and (QNRV01000001_1_190 or QNRV01000009_1_19)

5. 3-Isopropylmalate hydro-lyase (rxn02811_c0), EC 4.2.1.33
   3-Isopropylmalate ⇌ H2O + 2-Isopropylmaleate  (cytosol)
   Genes: (QNRV01000001_1_189 or QNRV01000009_1_18) and (QNRV01000001_1_190 or QNRV01000009_1_19)

6. 3-isopropylmalate dehydratase (rxn12193_c0), EC 4.2.1.33
   2-Isopropylmalate ⇌ 3-Isopropylmalate  (cytosol)
   Genes: (QNRV01000001_1_189 or QNRV01000009_1_18) and (QNRV01000001_1_190 or QNRV01000009_1_19)

7. 3-Isopropylmalate:NAD+ oxidoreductase (rxn03062_c0), EC 1.1.1.85
   NAD + 3-Isopropylmalate ⇌ H+ + NADH + 2-isopropyl-3-oxosuccinate  (cytosol)
   Genes: QNRV01000009_1_20

8. 2-Oxo-4-methyl-3-carboxypentanoate decarboxylation (rxn01208_c0), EC 1.1.1.85
   H+ + 2-isopropyl-3-oxosuccinate → CO2 + 4MOP  (cytosol)

9. 3-isopropylmalate dehydrogenase (rxn11245_c0), EC 1.1.1.85
   NAD + 3-Isopropylmalate → NADH + CO2 + 4MOP  (cytosol)
   Genes: QNRV01000009_1_20